One subsystem of Bordetella_SEED_model (BioSystemsUM/merlinv4_paper), a genome-scale metabolic model of an organism or community that the file does not name: 6 reactions and 6 genes.
The model file names no subsystems; reactions are grouped by the subsystem or pathway that their identifiers have in BiGG, VMH, KEGG or MetaCyc, so a group may be only a fragment of its pathway.

- D-Ribulose5-phosphate <=> D-Xylulose5-phosphate in the cytosol_0. D-Ribulose-5-phosphate 3-epimerase (EC 5.1.3.1), encoded by BP3266 or BP0107.
- Glyceraldehyde3-phosphate + Sedoheptulose7-phosphate <=> ribose-5-phosphate + D-Xylulose5-phosphate in the cytosol_0. Sedoheptulose 7 phosphate D glyceraldehyde 3 phosphate glycolaldehyde transferase (EC 2.2.1.1), encoded by BP0999.
- ATP + ribose-5-phosphate <=> AMP + H+ + PRPP in the cytosol_0. ATP D ribose 5 phosphate diphosphotransferase (EC 2.7.6.1), encoded by BP3125.
- ATP + Glycerate <=> ADP + H+ + 2-Phospho-D-glycerate in the cytosol_0. ATP R glycerate 2 phosphotransferase (EC 2.7.1.-, 2.7.1.165, 2.7.1.31), encoded by BP1321.
- Glyceraldehyde3-phosphate + Sedoheptulose7-phosphate <=> D-fructose-6-phosphate + D-Erythrose4-phosphate in the cytosol_0. sedoheptulose 7 phosphate D glyceraldehyde 3 phosphate glyceronetransferase (EC 2.2.1.2), encoded by BP1451.
- D-Ribulose5-phosphate => ribose-5-phosphate in the cytosol_0. D ribose 5 phosphate aldose ketose isomerase (EC 5.3.1.6), encoded by unknown gene.

Subsystem: Pentose phosphate pathway